One subsystem of AGORA2 Neisseria sicca ATCC 29256, a genome-scale metabolic model of Neisseria sicca ATCC 29256, version 2.01: 15 reactions and 12 genes.
Reactions are grouped by the subsystem they have in other AGORA2 strains.

reaction | equation | compartment | EC | gene rule | PMID
trans-4-Hydroxy-L-proline 2-epimerase | trans-4-hydroxy-L-proline <-> cis-4-Hydroxy-D-proline | cytoplasm | 5.1.1.8 | NEISICOT_RS02585 | -
5-deoxyadenosine nuclosidase | 5-Deoxyadenosine + Water -> 5-deoxyribose + Adenine | cytoplasm | - | - | -
acetylornithine transaminase | N(2)-acetyl-L-ornithine + 2-Oxoglutarate <-> 2-acetamido-5-oxopentanoate + L-glutamate | cytoplasm | 2.6.1.11 | NEISICOT_RS03290 | -
glutamate 5-kinase | ATP + L-glutamate -> ADP + L-Glutamate 5-phosphate | cytoplasm | 2.7.2.11 | NEISICOT_RS07250 | -
Glutamate-5-semialdehyde dehydrogenase, reversible | L-Glutamate 5-phosphate + proton + Nicotinamide adenine dinucleotide phosphate - reduced <-> L-Glutamate 5-semialdehyde + Nicotinamide adenine dinucleotide phosphate + hydrogenphosphate | cytoplasm | 1.2.1.41 | NEISICOT_RS11575 | -
ornithine transacetylase | N(2)-acetyl-L-ornithine + L-glutamate <-> N-acetyl-L-glutamate(2-) + Ornithine | cytoplasm | 2.3.1.35 | NEISICOT_RS11215 | -
acetylglutamate kinase | N-acetyl-L-glutamate(2-) + ATP -> N-acetyl-L-gamma-glutamyl phosphate(3-) + ADP | cytoplasm | 2.7.2.8 | NEISICOT_RS02445 | -
Adenosylmethionine Decarboxylase | S-Adenosyl-L-methionine + proton -> S-Adenosylmethioninamine + Carbon dioxide | cytoplasm | 4.1.1.50 | NEISICOT_RS06850 | -
L-Erythro-4-Hydroxyglutamate:2-Oxoglutarate Aminotransferase | 2-Oxoglutarate + erythro-4-hydroxy-L-glutamate(1-) -> 4-hydroxy-2-oxoglutarate(2-) + L-glutamate | cytoplasm | 2.6.1.1 | NEISICOT_RS06080 | -
2-dehydro-3-deoxy-phosphogluconate aldolase | 4-hydroxy-2-oxoglutarate(2-) <-> glyoxylate + Pyruvate | cytoplasm | 4.1.2.14 | NEISICOT_RS05700 and NEISICOT_RS05700 | -
methylthioadenosine nucleosidase | 5-Methylthioadenosine + Water -> 5-Methylthio-D-ribose + Adenine | cytoplasm | 3.2.2.16 | NEISICOT_RS07455 and NEISICOT_RS07455 | -
L-ProlineNADP+ 5-oxidoreductase | Nicotinamide adenine dinucleotide phosphate + L-proline <-> 1-Pyrroline-5-carboxylate + 2 proton + Nicotinamide adenine dinucleotide phosphate - reduced | cytoplasm | 1.5.1.2 | NEISICOT_RS09105 | -
L-ProlineNAD+ 5-Oxidoreductase | Nicotinamide adenine dinucleotide + L-proline -> 1-Pyrroline-5-carboxylate + 2 proton + Nicotinamide adenine dinucleotide - reduced | cytoplasm | 1.5.1.2, 1.5.99.8 | NEISICOT_RS09105 | -
Proline Dehydrogenase | Flavin adenine dinucleotide oxidized + L-proline -> 1-Pyrroline-5-carboxylate + Flavin adenine dinucleotide reduced + proton | cytoplasm | 1.5.-.-, 1.5.99.8 | NEISICOT_RS01830 | -
Proline dehydrogenase (trans-4-Hydroxy-L-proline) | trans-4-hydroxy-L-proline + Flavin adenine dinucleotide oxidized <-> L-1-Pyrroline-3-hydroxy-5-carboxylate + Flavin adenine dinucleotide reduced + proton | cytoplasm | 1.5.99.8 | NEISICOT_RS01830 | -

Subsystem: Arginine and proline metabolism